One subsystem of 1348429.0 (lanl/friendlyNets), a genome-scale metabolic model of Effusibacillus lacus: 3 reactions and 3 genes.
The model file names no subsystems; reactions are grouped by the subsystem or pathway that their identifiers have in BiGG, VMH, KEGG or MetaCyc, so a group may be only a fragment of its pathway.

- L-Lysine <-> L-beta-Lysine in the cytosol. L-Lysine 2,3-aminomutase (EC 5.4.3.2), encoded by WP_231705697.1.
- L-beta-Lysine <-> (3S,5S)-3,5-Diaminocaproate in the cytosol. (3S)-3,6-Diaminohexanoate 5,6-aminomutase (EC 5.4.3.3), encoded by WP_096181249.1 or WP_096181248.1.
- 2-Oxo-6-aminocaproate -> delta1-Piperideine-2-carboxylate + H2O + H+ in the cytosol. 6-Amino-2-oxohexanoate cyclation, no gene assigned.

Genes: WP_231705697.1, WP_096181249.1, WP_096181248.1

Subsystem: Lysine degradation